One subsystem of AGORA2 Escherichia coli O157 H str 493 89, a genome-scale metabolic model of Escherichia coli O157 H str 493 89, version 2.01: 1133 reactions (part 4 of 6).

reaction | equation | compartment | EC | gene rule | PMID
Glycyl-L-aspartate diffusion extracellular to periplasm | Glycyl-L-aspartate [extracellular space] <=> Glycyl-L-aspartate [periplasm] | several | - | - | -
Glycyl-L-aspartate transport via ABC system, periplasmatic | ATP [cytosol] + Glycyl-L-aspartate [periplasm] + H2O [cytosol] => ADP [cytosol] + Glycyl-L-aspartate [cytosol] + H+ [cytosol] + phosphate [cytosol] | several | - | - | -
glycine betaine diffusion extracellular to periplasm | glycine betaine [extracellular space] <=> glycine betaine [periplasm] | several | - | - | -
Glycine betaine transport via ABC system, periplasmatic | ATP [cytosol] + glycine betaine [periplasm] + H2O [cytosol] => ADP [cytosol] + glycine betaine [cytosol] + H+ [cytosol] + phosphate [cytosol] | several | - | - | -
Glycine betaine transport via proton symport, reversible, periplasmatic | glycine betaine [periplasm] + H+ [periplasm] <=> glycine betaine [cytosol] + H+ [cytosol] | several | - | - | -
Glycerol 3-phosphate diffusion extracellular to periplasm | Glycerol 3-phosphate [extracellular space] <=> Glycerol 3-phosphate [periplasm] | several | - | - | -
sn-Glycerol 3-phosphate transport via ABC system, periplasmatic | ATP [cytosol] + Glycerol 3-phosphate [periplasm] + H2O [cytosol] => ADP [cytosol] + Glycerol 3-phosphate [cytosol] + H+ [cytosol] + phosphate [cytosol] | several | 3.6.3.20 | - | -
glycerol-3-phosphate transport in via proton symport irreversible, periplasmatic | Glycerol 3-phosphate [periplasm] + H+ [periplasm] => Glycerol 3-phosphate [cytosol] + H+ [cytosol] | several | - | - | -
Gly-Cys diffusion extracellular to periplasm | Gly-Cys [extracellular space] <=> Gly-Cys [periplasm] | several | - | - | -
Gly-Cys ABC transporter, periplasmatic | ATP [cytosol] + Gly-Cys [periplasm] + H2O [cytosol] => ADP [cytosol] + Gly-Cys [cytosol] + H+ [cytosol] + phosphate [cytosol] | several | - | - | -
Glycerol diffusion extracellular to periplasm | Glycerol [extracellular space] <=> Glycerol [periplasm] | several | - | - | -
Glycerol Transport via Channel, periplasmatic | Glycerol [cytosol] <=> Glycerol [periplasm] | several | - | - | -
Glycyl-L-glutamine diffusion extracellular to periplasm | Glycyl-L-glutamine [extracellular space] <=> Glycyl-L-glutamine [periplasm] | several | - | - | -
Glycyl-L-glutamine transport via ABC system, periplasmatic | ATP [cytosol] + Glycyl-L-glutamine [periplasm] + H2O [cytosol] => ADP [cytosol] + Glycyl-L-glutamine [cytosol] + H+ [cytosol] + phosphate [cytosol] | several | - | - | -
Glycyl-L-glutamate diffusion extracellular to periplasm | Glycyl-L-glutamate [extracellular space] <=> Glycyl-L-glutamate [periplasm] | several | - | - | -
Glycyl-L-glutamate transport via ABC system, periplasmatic | ATP [cytosol] + Glycyl-L-glutamate [periplasm] + H2O [cytosol] => ADP [cytosol] + Glycyl-L-glutamate [cytosol] + H+ [cytosol] + phosphate [cytosol] | several | - | - | -
Glycylleucine diffusion extracellular to periplasm | Glycylleucine [extracellular space] <=> Glycylleucine [periplasm] | several | - | - | -
Transport of Glycylleucine by the Apical Pept1 Amino Acid Transporters, periplasmatic | Glycylleucine [periplasm] + H+ [periplasm] => Glycylleucine [cytosol] + H+ [cytosol] | several | - | - | -
Glycyl-L-methionine diffusion extracellular to periplasm | Glycyl-L-methionine [extracellular space] <=> Glycyl-L-methionine [periplasm] | several | - | - | -
Glycyl-L-methionine transport via ABC system, periplasmatic | ATP [cytosol] + Glycyl-L-methionine [periplasm] + H2O [cytosol] => ADP [cytosol] + Glycyl-L-methionine [cytosol] + H+ [cytosol] + phosphate [cytosol] | several | - | - | -
Glycylphenylalanine diffusion extracellular to periplasm | Glycylphenylalanine [extracellular space] <=> Glycylphenylalanine [periplasm] | several | - | - | -
Glycyl-L-phenylalanine transport via ABC system, periplasmatic | ATP [cytosol] + Glycylphenylalanine [periplasm] + H2O [cytosol] => ADP [cytosol] + Glycylphenylalanine [cytosol] + H+ [cytosol] + phosphate [cytosol] | several | - | - | -
Glycylproline diffusion extracellular to periplasm | Glycylproline [extracellular space] <=> Glycylproline [periplasm] | several | - | - | -
Glycyl-L-proline transport via ABC system, periplasmatic | ATP [cytosol] + Glycylproline [periplasm] + H2O [cytosol] => ADP [cytosol] + Glycylproline [cytosol] + H+ [cytosol] + phosphate [cytosol] | several | - | - | -
Glycyl-L-tyrosine diffusion extracellular to periplasm | Glycyl-L-tyrosine [extracellular space] <=> Glycyl-L-tyrosine [periplasm] | several | - | - | -
Glycyl-L-tyrosine transport via ABC system, periplasmatic | ATP [cytosol] + Glycyl-L-tyrosine [periplasm] + H2O [cytosol] => ADP [cytosol] + Glycyl-L-tyrosine [cytosol] + H+ [cytosol] + phosphate [cytosol] | several | - | - | -
Glycine diffusion extracellular to periplasm | Glycine [extracellular space] <=> Glycine [periplasm] | several | - | - | -
Glycine Reversible Transport via Proton Symport, periplasmatic | Glycine [periplasm] + H+ [periplasm] <=> Glycine [cytosol] + H+ [cytosol] | several | - | - | -
Gemfibrozil 1-O-Beta-Glucuronide diffusion extracellular to periplasm | Gemfibrozil 1-O-Beta-Glucuronide [extracellular space] <=> Gemfibrozil 1-O-Beta-Glucuronide [periplasm] | several | - | - | -
Glucuronate transport in via proton symport Gemfibrozil 1-O-Beta-Glucuronide, periplasmatic | Gemfibrozil 1-O-Beta-Glucuronide [periplasm] + H+ [periplasm] => Gemfibrozil 1-O-Beta-Glucuronide [cytosol] + H+ [cytosol] | several | - | - | -
M3 Glucuronide diffusion extracellular to periplasm | M3 Glucuronide [extracellular space] <=> M3 Glucuronide [periplasm] | several | - | - | -
Glucuronate transport in via proton symport M3 Glucuronide, periplasmatic | M3 Glucuronide [periplasm] + H+ [periplasm] => M3 Glucuronide [cytosol] + H+ [cytosol] | several | - | - | -
beta-glucuronidase reaction product export Gemfibrozil M3 (Benzoic Acid Metabolite), periplasmatic | Gemfibrozil M3 (Benzoic Acid Metabolite) [cytosol] => Gemfibrozil M3 (Benzoic Acid Metabolite) [periplasm] | several | - | - | -
Gemfibrozil M3 (Benzoic Acid Metabolite) diffusion extracellular to periplasm | Gemfibrozil M3 (Benzoic Acid Metabolite) [extracellular space] <=> Gemfibrozil M3 (Benzoic Acid Metabolite) [periplasm] | several | - | - | -
M2 Glucuronide diffusion extracellular to periplasm | M2 Glucuronide [extracellular space] <=> M2 Glucuronide [periplasm] | several | - | - | -
Glucuronate transport in via proton symport M2 Glucuronide, periplasmatic | M2 Glucuronide [periplasm] + H+ [periplasm] => M2 Glucuronide [cytosol] + H+ [cytosol] | several | - | - | -
beta-glucuronidase reaction product export Gemfibrozil M2 (Benzyl Alcohol Metabolite), periplasmatic | Gemfibrozil M2 (Benzyl Alcohol Metabolite) [cytosol] => Gemfibrozil M2 (Benzyl Alcohol Metabolite) [periplasm] | several | - | - | -
Gemfibrozil M2 (Benzyl Alcohol Metabolite) diffusion extracellular to periplasm | Gemfibrozil M2 (Benzyl Alcohol Metabolite) [extracellular space] <=> Gemfibrozil M2 (Benzyl Alcohol Metabolite) [periplasm] | several | - | - | -
M1 Glucuronide diffusion extracellular to periplasm | M1 Glucuronide [extracellular space] <=> M1 Glucuronide [periplasm] | several | - | - | -
Glucuronate transport in via proton symport M1 Glucuronide, periplasmatic | M1 Glucuronide [periplasm] + H+ [periplasm] => M1 Glucuronide [cytosol] + H+ [cytosol] | several | - | - | -
beta-glucuronidase reaction product export Gemfibrozil M1 (4-Ring Hydroxylated Metabolite), periplasmatic | Gemfibrozil M1 (4-Ring Hydroxylated Metabolite) [cytosol] => Gemfibrozil M1 (4-Ring Hydroxylated Metabolite) [periplasm] | several | - | - | -
Gemfibrozil M1 (4-Ring Hydroxylated Metabolite) diffusion extracellular to periplasm | Gemfibrozil M1 (4-Ring Hydroxylated Metabolite) [extracellular space] <=> Gemfibrozil M1 (4-Ring Hydroxylated Metabolite) [periplasm] | several | - | - | -
beta-glucuronidase reaction product export Gemfibrozil, periplasmatic | Gemfibrozil [cytosol] => Gemfibrozil [periplasm] | several | - | - | -
Gemfibrozil diffusion extracellular to periplasm | Gemfibrozil [extracellular space] <=> Gemfibrozil [periplasm] | several | - | - | -
Guanosine diffusion extracellular to periplasm | Guanosine [extracellular space] <=> Guanosine [periplasm] | several | - | - | -
Guanosine Transport in via Proton Symport Reversible, periplasmatic | Guanosine [periplasm] + H+ [periplasm] <=> Guanosine [cytosol] + H+ [cytosol] | several | - | - | -
glucuronide-thiomethyl-acetaminophen conjugate diffusion extracellular to periplasm | glucuronide-thiomethyl-acetaminophen conjugate [extracellular space] <=> glucuronide-thiomethyl-acetaminophen conjugate [periplasm] | several | - | - | -
Glucuronate transport in via proton symport glucuronide-thiomethyl-acetaminophen conjugate, periplasmatic | glucuronide-thiomethyl-acetaminophen conjugate [periplasm] + H+ [periplasm] => glucuronide-thiomethyl-acetaminophen conjugate [cytosol] + H+ [cytosol] | several | - | - | -
Water diffusion extracellular to periplasm | H2O [extracellular space] <=> H2O [periplasm] | several | - | - | -
H2O Transport via Diffusion, periplasmatic | H2O [periplasm] <=> H2O [cytosol] | several | - | - | -
hydrogen transport, periplasmatic | Hydrogen [cytosol] <=> Hydrogen [periplasm] | several | - | - | -
Hydrogen diffusion extracellular to periplasm | Hydrogen [extracellular space] <=> Hydrogen [periplasm] | several | - | - | -
Hexadecanoate (n-C16:0) diffusion extracellular to periplasm | Hexadecanoate (n-C16:0) [extracellular space] <=> Hexadecanoate (n-C16:0) [periplasm] | several | - | - | -
Hexadecanoate transport via proton symport, periplasmatic | H+ [periplasm] + Hexadecanoate (n-C16:0) [periplasm] => H+ [cytosol] + Hexadecanoate (n-C16:0) [cytosol] | several | - | - | -
hexanesulfonate diffusion extracellular to periplasm | hexanesulfonate [extracellular space] <=> hexanesulfonate [periplasm] | several | - | - | -
hexanesulfonate transport via ABC system, periplasmatic | ATP [cytosol] + H2O [cytosol] + hexanesulfonate [periplasm] => ADP [cytosol] + H+ [cytosol] + hexanesulfonate [cytosol] + phosphate [cytosol] | several | - | - | -
Mercury (Hg+2) ABC transporter, periplasmatic | ATP [cytosol] + H2O [cytosol] + Hg2+ [cytosol] => ADP [cytosol] + H+ [cytosol] + Hg2+ [periplasm] + phosphate [cytosol] | several | - | - | -
Hg2+ diffusion extracellular to periplasm | Hg2+ [extracellular space] <=> Hg2+ [periplasm] | several | - | - | -
L-histidine diffusion extracellular to periplasm | L-histidine [extracellular space] <=> L-histidine [periplasm] | several | - | - | -
Transport of L-Histidine by Y+ Transporter, periplasmatic | L-histidine [cytosol] <=> L-histidine [periplasm] | several | - | - | -
L-histidine transport via ABC system, periplasmatic | ATP [cytosol] + H2O [cytosol] + L-histidine [periplasm] => ADP [cytosol] + H+ [cytosol] + L-histidine [cytosol] + phosphate [cytosol] | several | 3.6.3.21 | - | -
L histidine transport in via proton symport, periplasmatic | H+ [periplasm] + L-histidine [periplasm] => H+ [cytosol] + L-histidine [cytosol] | several | - | - | -
Hesperetin 3,7-Diglucuronide diffusion extracellular to periplasm | Hesperetin 3,7-Diglucuronide [extracellular space] <=> Hesperetin 3,7-Diglucuronide [periplasm] | several | - | - | -
Glucuronate transport in via proton symport Hesperetin 3 7-Diglucuronide, periplasmatic | H+ [periplasm] + Hesperetin 3,7-Diglucuronide [periplasm] => H+ [cytosol] + Hesperetin 3,7-Diglucuronide [cytosol] | several | - | - | -
Hesperetin 3-O-Glucuronide 7-Sulfate diffusion extracellular to periplasm | Hesperetin 3-O-Glucuronide 7-Sulfate [extracellular space] <=> Hesperetin 3-O-Glucuronide 7-Sulfate [periplasm] | several | - | - | -
Glucuronate transport in via proton symport Hesperetin 3-O-Glucuronide 7-Sulfate, periplasmatic | H+ [periplasm] + Hesperetin 3-O-Glucuronide 7-Sulfate [periplasm] => H+ [cytosol] + Hesperetin 3-O-Glucuronide 7-Sulfate [cytosol] | several | - | - | -
Hesperetin 3-O-Glucuronide (Aglycone Of Hesperidin) diffusion extracellular to periplasm | Hesperetin 3-O-Glucuronide (Aglycone Of Hesperidin) [extracellular space] <=> Hesperetin 3-O-Glucuronide (Aglycone Of Hesperidin) [periplasm] | several | - | - | -
Glucuronate transport in via proton symport Hesperetin 3-O-Glucuronide (Aglycone Of Hesperidin), periplasmatic | H+ [periplasm] + Hesperetin 3-O-Glucuronide (Aglycone Of Hesperidin) [periplasm] => H+ [cytosol] + Hesperetin 3-O-Glucuronide (Aglycone Of Hesperidin) [cytosol] | several | - | - | -
beta-glucuronidase reaction product export Hesperetin 3-O-Glucuronide (Aglycone Of Hesperidin), periplasmatic | Hesperetin 3-O-Glucuronide (Aglycone Of Hesperidin) [cytosol] => Hesperetin 3-O-Glucuronide (Aglycone Of Hesperidin) [periplasm] | several | - | - | -
beta-glucuronidase reaction product export Hesperetin 3-O-Sulfate, periplasmatic | Hesperetin 3-O-Sulfate [cytosol] => Hesperetin 3-O-Sulfate [periplasm] | several | - | - | -
Hesperetin 3-O-Sulfate diffusion extracellular to periplasm | Hesperetin 3-O-Sulfate [extracellular space] <=> Hesperetin 3-O-Sulfate [periplasm] | several | - | - | -
Hesperetin 7-O-Glucuronide 3-Sulfate diffusion extracellular to periplasm | Hesperetin 7-O-Glucuronide 3-Sulfate [extracellular space] <=> Hesperetin 7-O-Glucuronide 3-Sulfate [periplasm] | several | - | - | -
Glucuronate transport in via proton symport Hesperetin 7-O-Glucuronide 3-Sulfate, periplasmatic | H+ [periplasm] + Hesperetin 7-O-Glucuronide 3-Sulfate [periplasm] => H+ [cytosol] + Hesperetin 7-O-Glucuronide 3-Sulfate [cytosol] | several | - | - | -
Hesperetin 7-O-Glucuronide (Aglycone Of Hesperidin) diffusion extracellular to periplasm | Hesperetin 7-O-Glucuronide (Aglycone Of Hesperidin) [extracellular space] <=> Hesperetin 7-O-Glucuronide (Aglycone Of Hesperidin) [periplasm] | several | - | - | -
Glucuronate transport in via proton symport Hesperetin 7-O-Glucuronide (Aglycone Of Hesperidin), periplasmatic | H+ [periplasm] + Hesperetin 7-O-Glucuronide (Aglycone Of Hesperidin) [periplasm] => H+ [cytosol] + Hesperetin 7-O-Glucuronide (Aglycone Of Hesperidin) [cytosol] | several | - | - | -
beta-glucuronidase reaction product export Hesperetin 7-O-Glucuronide (Aglycone Of Hesperidin), periplasmatic | Hesperetin 7-O-Glucuronide (Aglycone Of Hesperidin) [cytosol] => Hesperetin 7-O-Glucuronide (Aglycone Of Hesperidin) [periplasm] | several | - | - | -
beta-glucuronidase reaction product export Hesperetin 7-O-Sulfate, periplasmatic | Hesperetin 7-O-Sulfate [cytosol] => Hesperetin 7-O-Sulfate [periplasm] | several | - | - | -
Hesperetin 7-O-Sulfate diffusion extracellular to periplasm | Hesperetin 7-O-Sulfate [extracellular space] <=> Hesperetin 7-O-Sulfate [periplasm] | several | - | - | -
beta-glucuronidase reaction product export Hesperetin, periplasmatic | Hesperetin [cytosol] => Hesperetin [periplasm] | several | - | - | -
Hesperetin diffusion extracellular to periplasm | Hesperetin [extracellular space] <=> Hesperetin [periplasm] | several | - | - | -
Hypoxanthine diffusion extracellular to periplasm | Hypoxanthine [extracellular space] <=> Hypoxanthine [periplasm] | several | - | - | -
Hypoxanthine transport irreversible, periplasmatic | Hypoxanthine [periplasm] => Hypoxanthine [cytosol] | several | - | - | -
proton diffusion extracellular to periplasm | H+ [extracellular space] <=> H+ [periplasm] | several | - | - | -
ibuprofen acyl glucuronide diffusion extracellular to periplasm | ibuprofen acyl glucuronide [extracellular space] <=> ibuprofen acyl glucuronide [periplasm] | several | - | - | -
Glucuronate transport in via proton symport ibuprofen acyl glucuronide, periplasmatic | H+ [periplasm] + ibuprofen acyl glucuronide [periplasm] => H+ [cytosol] + ibuprofen acyl glucuronide [cytosol] | several | - | - | -
beta-glucuronidase reaction product export ibuprofen-S, periplasmatic | ibuprofen-S [cytosol] => ibuprofen-S [periplasm] | several | - | - | -
ibuprofen-S diffusion extracellular to periplasm | ibuprofen-S [extracellular space] <=> ibuprofen-S [periplasm] | several | - | - | -
L-Idonate diffusion extracellular to periplasm | L-Idonate [extracellular space] <=> L-Idonate [periplasm] | several | - | - | -
L-idonate transport via proton symport, reversible, periplasmatic | H+ [periplasm] + L-Idonate [periplasm] <=> H+ [cytosol] + L-Idonate [cytosol] | several | 3.6.3 | - | -
L-isoleucine diffusion extracellular to periplasm | L-isoleucine [extracellular space] <=> L-isoleucine [periplasm] | several | - | - | -
L-isoleucine transport via ABC system, periplasmatic | ATP [cytosol] + H2O [cytosol] + L-isoleucine [periplasm] => ADP [cytosol] + H+ [cytosol] + L-isoleucine [cytosol] + phosphate [cytosol] | several | - | - | -
L-isoleucine reversible transport via proton symport, periplasmatic | H+ [periplasm] + L-isoleucine [periplasm] <=> H+ [cytosol] + L-isoleucine [cytosol] | several | - | - | -
Indomethacin Glucuronide diffusion extracellular to periplasm | Indomethacin Glucuronide [extracellular space] <=> Indomethacin Glucuronide [periplasm] | several | - | - | -
Glucuronate transport in via proton symport Indomethacin Glucuronide, periplasmatic | H+ [periplasm] + Indomethacin Glucuronide [periplasm] => H+ [cytosol] + Indomethacin Glucuronide [cytosol] | several | - | - | -
beta-glucuronidase reaction product export Indomethacin, periplasmatic | Indomethacin [cytosol] => Indomethacin [periplasm] | several | - | - | -
Indomethacin diffusion extracellular to periplasm | Indomethacin [extracellular space] <=> Indomethacin [periplasm] | several | - | - | -
indole-3-acetate diffusion extracellular to periplasm | indole-3-acetate [extracellular space] <=> indole-3-acetate [periplasm] | several | - | - | -
Indole-3-acetate transport in via proton symport reversible, periplasmatic | H+ [periplasm] + indole-3-acetate [periplasm] <=> H+ [cytosol] + indole-3-acetate [cytosol] | several | - | - | -
Indole diffusion extracellular to periplasm | Indole [extracellular space] <=> Indole [periplasm] | several | - | - | -
Indole transport via proton symport, reversible, periplasmatic | H+ [periplasm] + Indole [periplasm] <=> H+ [cytosol] + Indole [cytosol] | several | - | - | -
Inosine diffusion extracellular to periplasm | Inosine [extracellular space] <=> Inosine [periplasm] | several | - | - | -
Inosine Transport in via Proton Symport, Reversible, periplasmatic | H+ [periplasm] + Inosine [periplasm] <=> H+ [cytosol] + Inosine [cytosol] | several | - | - | -
Indanyl Glucuronide M1 diffusion extracellular to periplasm | Indanyl Glucuronide M1 [extracellular space] <=> Indanyl Glucuronide M1 [periplasm] | several | - | - | -
Glucuronate transport in via proton symport Indanyl Glucuronide M1, periplasmatic | H+ [periplasm] + Indanyl Glucuronide M1 [periplasm] => H+ [cytosol] + Indanyl Glucuronide M1 [cytosol] | several | - | - | -
beta-glucuronidase reaction product export Indinavir, periplasmatic | Indinavir [cytosol] => Indinavir [periplasm] | several | - | - | -
Indinavir diffusion extracellular to periplasm | Indinavir [extracellular space] <=> Indinavir [periplasm] | several | - | - | -
Isethionic acid diffusion extracellular to periplasm | Isethionic acid [extracellular space] <=> Isethionic acid [periplasm] | several | - | - | -
isethionate transport via ABC system, periplasmatic | ATP [cytosol] + H2O [cytosol] + Isethionic acid [periplasm] => ADP [cytosol] + H+ [cytosol] + Isethionic acid [cytosol] + phosphate [cytosol] | several | - | - | -
Isoniazid diffusion extracellular to periplasm | Isoniazid [extracellular space] <=> Isoniazid [periplasm] | several | - | - | -
Isoniazid permease, periplasmatic | Isoniazid [periplasm] <=> Isoniazid [cytosol] | several | - | - | -
Isosorbide 5-Mononitrate 2-Beta-D-Glucuronide diffusion extracellular to periplasm | Isosorbide 5-Mononitrate 2-Beta-D-Glucuronide [extracellular space] <=> Isosorbide 5-Mononitrate 2-Beta-D-Glucuronide [periplasm] | several | - | - | -
Glucuronate transport in via proton symport Isosorbide 5-Mononitrate 2-Beta-D-Glucuronide, periplasmatic | H+ [periplasm] + Isosorbide 5-Mononitrate 2-Beta-D-Glucuronide [periplasm] => H+ [cytosol] + Isosorbide 5-Mononitrate 2-Beta-D-Glucuronide [cytosol] | several | - | - | -
beta-glucuronidase reaction product export Isosorbide 5-Mononitrate, periplasmatic | Isosorbide 5-Mononitrate [cytosol] => Isosorbide 5-Mononitrate [periplasm] | several | - | - | -
Isosorbide 5-Mononitrate  diffusion extracellular to periplasm | Isosorbide 5-Mononitrate [extracellular space] <=> Isosorbide 5-Mononitrate [periplasm] | several | - | - | -
Ketoprofen Glucuronide diffusion extracellular to periplasm | Ketoprofen Glucuronide [extracellular space] <=> Ketoprofen Glucuronide [periplasm] | several | - | - | -
Glucuronate transport in via proton symport Ketoprofen Glucuronide, periplasmatic | H+ [periplasm] + Ketoprofen Glucuronide [periplasm] => H+ [cytosol] + Ketoprofen Glucuronide [cytosol] | several | - | - | -
beta-glucuronidase reaction product export Ketoprofen (2-(3-Benzoylphenyl)Propionic Acid), periplasmatic | Ketoprofen (2-(3-Benzoylphenyl)Propionic Acid) [cytosol] => Ketoprofen (2-(3-Benzoylphenyl)Propionic Acid) [periplasm] | several | - | - | -
Ketoprofen (2-(3-Benzoylphenyl)Propionic Acid) diffusion extracellular to periplasm | Ketoprofen (2-(3-Benzoylphenyl)Propionic Acid) [extracellular space] <=> Ketoprofen (2-(3-Benzoylphenyl)Propionic Acid) [periplasm] | several | - | - | -
potassium diffusion extracellular to periplasm | potassium [extracellular space] <=> potassium [periplasm] | several | - | - | -
potassium transport via uniport reversible (facilitated diffusion), periplasmatic | potassium [periplasm] <=> potassium [cytosol] | several | - | - | -
potassium proton antiporter irreversible, periplasmatic | H+ [periplasm] + potassium [cytosol] => H+ [cytosol] + potassium [periplasm] | several | - | - | -
Lactulose diffusion extracellular to periplasm | Lactulose [extracellular space] <=> Lactulose [periplasm] | several | - | - | -
Lactulose transport via proton symport, periplasmatic | H+ [periplasm] + Lactulose [periplasm] <=> H+ [cytosol] + Lactulose [cytosol] | several | - | - | -
D-lactate diffusion extracellular to periplasm | D-lactate [extracellular space] <=> D-lactate [periplasm] | several | - | - | -
D-Lactate Transport via Proton Symport, periplasmatic | H+ [periplasm] + D-lactate [periplasm] <=> H+ [cytosol] + D-lactate [cytosol] | several | - | - | -
L-lactate diffusion extracellular to periplasm | L-lactate [extracellular space] <=> L-lactate [periplasm] | several | - | - | -
L-Lactate Reversible Transport via Proton Symport, periplasmatic | H+ [periplasm] + L-lactate [periplasm] <=> H+ [cytosol] + L-lactate [cytosol] | several | - | - | -
Lactose diffusion extracellular to periplasm | Lactose [extracellular space] <=> Lactose [periplasm] | several | - | - | -
lactose transport via ABC system (import), periplasmatic | ATP [cytosol] + H2O [cytosol] + Lactose [periplasm] => ADP [cytosol] + H+ [cytosol] + Lactose [cytosol] + phosphate [cytosol] | several | - | - | -
Lactose transport via proton symport, periplasmatic | H+ [periplasm] + Lactose [periplasm] <=> H+ [cytosol] + Lactose [cytosol] | several | - | - | -
L-cysteate(1-) diffusion extracellular to periplasm | L-cysteate(1-) [extracellular space] <=> L-cysteate(1-) [periplasm] | several | - | - | -
L-cysteate transport via ABC system, periplasmatic | L-cysteate(1-) [periplasm] + ATP [cytosol] + H2O [cytosol] => L-cysteate(1-) [cytosol] + ADP [cytosol] + H+ [cytosol] + phosphate [cytosol] | several | - | - | -
L-leucine diffusion extracellular to periplasm | L-leucine [extracellular space] <=> L-leucine [periplasm] | several | - | - | -
L-leucine transport via ABC system, periplasmatic | ATP [cytosol] + H2O [cytosol] + L-leucine [periplasm] => ADP [cytosol] + H+ [cytosol] + L-leucine [cytosol] + phosphate [cytosol] | several | - | - | -
L-leucine reversible transport via proton symport, periplasmatic | H+ [periplasm] + L-leucine [periplasm] <=> H+ [cytosol] + L-leucine [cytosol] | several | - | - | -
beta-glucuronidase reaction product export Losartan-E3174/ losartan-M6, periplasmatic | Losartan-E3174/ losartan-M6 [cytosol] => Losartan-E3174/ losartan-M6 [periplasm] | several | - | - | -
Losartan-E3174/ losartan-M6 diffusion extracellular to periplasm | Losartan-E3174/ losartan-M6 [extracellular space] <=> Losartan-E3174/ losartan-M6 [periplasm] | several | - | - | -
Losartan-N1-glucuronide diffusion extracellular to periplasm | Losartan-N1-glucuronide [extracellular space] <=> Losartan-N1-glucuronide [periplasm] | several | - | - | -
Glucuronate transport in via proton symport Losartan-N1-glucuronide, periplasmatic | H+ [periplasm] + Losartan-N1-glucuronide [periplasm] => H+ [cytosol] + Losartan-N1-glucuronide [cytosol] | several | - | - | -
Losartan-M4 (glucuronide derivative) diffusion extracellular to periplasm | Losartan-M4 (glucuronide derivative) [extracellular space] <=> Losartan-M4 (glucuronide derivative) [periplasm] | several | - | - | -
Glucuronate transport in via proton symport Losartan-M4 (glucuronide derivative), periplasmatic | H+ [periplasm] + Losartan-M4 (glucuronide derivative) [periplasm] => H+ [cytosol] + Losartan-M4 (glucuronide derivative) [cytosol] | several | - | - | -
Losartan-N2-glucuronide / Losartan-M7 diffusion extracellular to periplasm | Losartan-N2-glucuronide / Losartan-M7 [extracellular space] <=> Losartan-N2-glucuronide / Losartan-M7 [periplasm] | several | - | - | -
Glucuronate transport in via proton symport Losartan-N2-glucuronide / Losartan-M7, periplasmatic | H+ [periplasm] + Losartan-N2-glucuronide / Losartan-M7 [periplasm] => H+ [cytosol] + Losartan-N2-glucuronide / Losartan-M7 [cytosol] | several | - | - | -
beta-glucuronidase reaction product export Losartan, periplasmatic | Losartan [cytosol] => Losartan [periplasm] | several | - | - | -
Losartan diffusion extracellular to periplasm | Losartan [extracellular space] <=> Losartan [periplasm] | several | - | - | -
Maltohexaose diffusion extracellular to periplasm | Maltohexaose [extracellular space] <=> Maltohexaose [periplasm] | several | - | - | -
maltohexaose transport via ABC system, periplasmatic | ATP [cytosol] + H2O [cytosol] + Maltohexaose [periplasm] => ADP [cytosol] + H+ [cytosol] + Maltohexaose [cytosol] + phosphate [cytosol] | several | - | - | -
maltotriose diffusion extracellular to periplasm | maltotriose [extracellular space] <=> maltotriose [periplasm] | several | - | - | -
Maltotriose transport via ABC system, periplasmatic | ATP [cytosol] + H2O [cytosol] + maltotriose [periplasm] => ADP [cytosol] + H+ [cytosol] + maltotriose [cytosol] + phosphate [cytosol] | several | 3.6.3 | - | -
Maltose diffusion extracellular to periplasm | Maltose [extracellular space] <=> Maltose [periplasm] | several | - | - | -
maltose transport via ABC system, periplasmatic | ATP [cytosol] + H2O [cytosol] + Maltose [periplasm] => ADP [cytosol] + H+ [cytosol] + Maltose [cytosol] + phosphate [cytosol] | several | 3.6.3.19 | - | -
maltose transport via PEP:Pyr PTS, periplasmatic | Maltose [periplasm] + Phosphoenolpyruvate [cytosol] => Maltose 6-phosphate [cytosol] + Pyruvate [cytosol] | several | - | - | -
(S)-malate(2-) diffusion extracellular to periplasm | L-malate [extracellular space] <=> L-malate [periplasm] | several | - | - | -
Malate transport via proton symport (2 H), periplasmatic | 2 H+ [periplasm] + L-malate [periplasm] => 2 H+ [cytosol] + L-malate [cytosol] | several | - | - | -
D-Mannose 6-phosphate diffusion extracellular to periplasm | D-Mannose 6-phosphate [extracellular space] <=> D-Mannose 6-phosphate [periplasm] | several | - | - | -
Mannose-6-phosphate transport via phosphate antiport, periplasmatic | D-Mannose 6-phosphate [periplasm] + 2 phosphate [cytosol] => D-Mannose 6-phosphate [cytosol] + 2 phosphate [periplasm] | several | - | - | -
mannotriose (beta-1,4) diffusion extracellular to periplasm | mannotriose (beta-1,4) [extracellular space] <=> mannotriose (beta-1,4) [periplasm] | several | - | - | -
mannotriose transport via ABC transporter, periplasmatic | ATP [cytosol] + H2O [cytosol] + mannotriose (beta-1,4) [periplasm] => ADP [cytosol] + H+ [cytosol] + mannotriose (beta-1,4) [cytosol] + phosphate [cytosol] | several | - | - | -
D-Mannose diffusion extracellular to periplasm | D-Mannose [extracellular space] <=> D-Mannose [periplasm] | several | - | - | -
mannose transport via ABC transporter, periplasmatic | ATP [cytosol] + H2O [cytosol] + D-Mannose [periplasm] => ADP [cytosol] + H+ [cytosol] + D-Mannose [cytosol] + phosphate [cytosol] | several | - | - | -
D-mannose transport via PEP:Pyr PTS, periplasmatic | D-Mannose [periplasm] + Phosphoenolpyruvate [cytosol] => D-Mannose 6-phosphate [cytosol] + Pyruvate [cytosol] | several | - | - | -
Midazolam-Glucuronide diffusion extracellular to periplasm | Midazolam-Glucuronide [extracellular space] <=> Midazolam-Glucuronide [periplasm] | several | - | - | -
Glucuronate transport in via proton symport Midazolam-glucuronide, periplasmatic | H+ [periplasm] + Midazolam-Glucuronide [periplasm] => H+ [cytosol] + Midazolam-Glucuronide [cytosol] | several | - | - | -
Midazolam Glucuronide diffusion extracellular to periplasm | Midazolam Glucuronide [extracellular space] <=> Midazolam Glucuronide [periplasm] | several | - | - | -
Glucuronate transport in via proton symport Midazolam Glucuronide, periplasmatic | H+ [periplasm] + Midazolam Glucuronide [periplasm] => H+ [cytosol] + Midazolam Glucuronide [cytosol] | several | - | - | -
beta-glucuronidase reaction product export Midazolam, periplasmatic | Midazolam [cytosol] => Midazolam [periplasm] | several | - | - | -
Midazolam diffusion extracellular to periplasm | Midazolam [extracellular space] <=> Midazolam [periplasm] | several | - | - | -
Melibiose diffusion extracellular to periplasm | Melibiose [extracellular space] <=> Melibiose [periplasm] | several | - | - | -
melibiose transport via ABC system (import), periplasmatic | ATP [cytosol] + H2O [cytosol] + Melibiose [periplasm] => ADP [cytosol] + H+ [cytosol] + Melibiose [cytosol] + phosphate [cytosol] | several | - | - | -
Melibiose transport in via symport, reversible, periplasmatic | H+ [periplasm] + Melibiose [periplasm] <=> H+ [cytosol] + Melibiose [cytosol] | several | - | - | -
methanol diffusion extracellular to periplasm | methanol [extracellular space] <=> methanol [periplasm] | several | - | - | -
Methanol Diffusion, periplasmatic | methanol [periplasm] <=> methanol [cytosol] | several | - | - | -
L-methionyl-L-alanine diffusion extracellular to periplasm | L-methionyl-L-alanine [extracellular space] <=> L-methionyl-L-alanine [periplasm] | several | - | - | -
L-methionyl-L-alanine transport via ABC system, periplasmatic | ATP [cytosol] + H2O [cytosol] + L-methionyl-L-alanine [periplasm] => ADP [cytosol] + H+ [cytosol] + L-methionyl-L-alanine [cytosol] + phosphate [cytosol] | several | - | - | -
L-methionine-R-sulfoxide diffusion extracellular to periplasm | L-methionine-R-sulfoxide [extracellular space] <=> L-methionine-R-sulfoxide [periplasm] | several | - | - | -
L-methionine R-oxide transport via ABC system, periplasmatic | ATP [cytosol] + H2O [cytosol] + L-methionine-R-sulfoxide [periplasm] => ADP [cytosol] + H+ [cytosol] + L-methionine-R-sulfoxide [cytosol] + phosphate [cytosol] | several | - | - | -
L-Methionine Sulfoxide diffusion extracellular to periplasm | L-Methionine Sulfoxide [extracellular space] <=> L-Methionine Sulfoxide [periplasm] | several | - | - | -
L-methionine S-oxide transport via ABC system, periplasmatic | ATP [cytosol] + H2O [cytosol] + L-Methionine Sulfoxide [periplasm] => ADP [cytosol] + H+ [cytosol] + L-Methionine Sulfoxide [cytosol] + phosphate [cytosol] | several | - | - | -
D-Methionine diffusion extracellular to periplasm | D-Methionine [extracellular space] <=> D-Methionine [periplasm] | several | - | - | -
D-methionine transport via ABC system, periplasmatic | ATP [cytosol] + H2O [cytosol] + D-Methionine [periplasm] => ADP [cytosol] + H+ [cytosol] + D-Methionine [cytosol] + phosphate [cytosol] | several | - | - | -
L-methionine diffusion extracellular to periplasm | L-methionine [extracellular space] <=> L-methionine [periplasm] | several | - | - | -
L-methionine transport via ABC system, periplasmatic | ATP [cytosol] + H2O [cytosol] + L-methionine [periplasm] => ADP [cytosol] + H+ [cytosol] + L-methionine [cytosol] + phosphate [cytosol] | several | - | - | -
magnesium diffusion extracellular to periplasm | magnesium [extracellular space] <=> magnesium [periplasm] | several | - | - | -
magnesium transport via ABC system, periplasmatic | ATP [cytosol] + H2O [cytosol] + magnesium [periplasm] => ADP [cytosol] + H+ [cytosol] + magnesium [cytosol] + phosphate [cytosol] | several | - | - | -
magnesium transport in/out via permease (no H+), periplasmatic | magnesium [cytosol] <=> magnesium [periplasm] | several | - | - | -
Misonidazole Glucuronide diffusion extracellular to periplasm | Misonidazole Glucuronide [extracellular space] <=> Misonidazole Glucuronide [periplasm] | several | - | - | -
Glucuronate transport in via proton symport Misonidazole Glucuronide, periplasmatic | H+ [periplasm] + Misonidazole Glucuronide [periplasm] => H+ [cytosol] + Misonidazole Glucuronide [cytosol] | several | - | - | -
beta-glucuronidase reaction product export Misonidazole, periplasmatic | Misonidazole [cytosol] => Misonidazole [periplasm] | several | - | - | -
Misonidazole diffusion extracellular to periplasm | Misonidazole [extracellular space] <=> Misonidazole [periplasm] | several | - | - | -
Menaquinone Secretion/ Uptake (Menaquinone 8), periplasmatic | Menaquinone 8 [cytosol] <=> Menaquinone 8 [periplasm] | several | - | - | -

Subsystem: Transport, periplasmatic